A KEGG organism pathway
Organism: Solea senegalensis (Senegalese sole) (Eukaryotes > Animals > Fishes > other Teleostei) (part 13 of 13)
Projected from a reference pathway through KEGG orthologs, so not all of it need apply to this organism.

[Further reactions]
  Chloroacetic acid <=> Chloroacetaldehyde. Chloroacetaldehyde + NAD+ + H2O <=> Chloroacetic acid + NADH + H+ (R05286, EC 1.2.1.3). Catalysed by aldehyde dehydrogenase (NAD+): 122773688, 122773689, 122774375, aldh3a2b, aldh16a1.
  cis-2-Chloro-4-carboxymethylenebut-2-en-1,4-olide <=> 2-Chloromaleylacetate. cis-2-Chloro-4-carboxymethylenebut-2-en-1,4-olide + H2O <=> 2-Chloromaleylacetate (R05511, EC 3.1.1.45). Catalysed by carboxymethylenebutenolidase: cmbl.
  Reduced riboflavin <=> Riboflavin. Reduced riboflavin + NADP+ <=> Riboflavin + NADPH + H+ (R05707, EC 1.5.1.30). Catalysed by biliverdin reductase / flavin reductase: blvrb.
  1-Phosphatidyl-1D-myo-inositol 3,5-bisphosphate <=> 1-Phosphatidyl-1D-myo-inositol 3-phosphate. ATP + 1-Phosphatidyl-1D-myo-inositol 3-phosphate <=> ADP + 1-Phosphatidyl-1D-myo-inositol 3,5-bisphosphate (R05802, EC 2.7.1.150). Catalysed by 1-phosphatidylinositol-3-phosphate 5-kinase: pikfyve (122760035).
  Sialyl-Tn antigen <=> Tn antigen. CMP-N-acetylneuraminate + Tn antigen <=> CMP + Sialyl-Tn antigen (R05911, EC 2.4.3.3). Catalysed by alpha-N-acetylgalactosaminide alpha-2,6-sialyltransferase (sialyltransferase 7A): 122769459.
  GT1aalpha <=> GD1a. CMP-N-acetylneuraminate + GD1a <=> CMP + GT1aalpha (R05945). Catalysed by N-acetylgalactosaminide alpha-2,6-sialyltransferase (sialyltransferase 7F): st6galnac6 (122758718).
  GQ1balpha <=> GT1b. CMP-N-acetylneuraminate + GT1b <=> CMP + GQ1balpha (R05951). Catalysed by N-acetylgalactosaminide alpha-2,6-sialyltransferase (sialyltransferase 7F): st6galnac6.
  GD1a <=> GM1b. CMP-N-acetylneuraminate + GM1b <=> CMP + GD1a (R05959, EC 2.4.3.7). Catalysed by N-acetylgalactosaminide alpha-2,6-sialyltransferase (sialyltransferase 7C): st6galnac3; N-acetylgalactosaminide alpha-2,6-sialyltransferase (sialyltransferase 7D): st6galnac4; N-acetylgalactosaminide alpha-2,6-sialyltransferase (sialyltransferase 7E): st6galnac5a (122765082); N-acetylgalactosaminide alpha-2,6-sialyltransferase (sialyltransferase 7F): st6galnac6.
  Forssman antigen <=> Globoside. UDP-N-acetyl-D-galactosamine + Globoside <=> UDP + Forssman antigen (R05965, EC 2.4.1.88). Catalysed by globoside alpha-N-acetylgalactosaminyltransferase: 122768523, 122774639, 122774640, 122785122.
  Forssman antigen <=> Globoside. H2O + Forssman antigen <=> N-Acetyl-D-galactosamine + Globoside (R05966, EC 3.2.1.49). Catalysed by alpha-N-acetylgalactosaminidase: 122775154, naga (122783991).
  Sialyl-3-paragloboside <=> IV3NeuAc,III3Fuc-nLc4Cer. GDP-L-fucose + Sialyl-3-paragloboside <=> GDP + IV3NeuAc,III3Fuc-nLc4Cer (R06075, EC 2.4.1.-). Catalysed by galactoside alpha-1,3-fucosyltransferase 4: 122773119; galactoside alpha-1,3-fucosyltransferase 7: 122758362, 122758363, fut7 (122769844).
  L-Allothreonine <=> Glycine. L-Allothreonine <=> Glycine + Acetaldehyde (R06171, EC 4.1.2.48). Catalysed by threonine aldolase: 122758890.
  20-HETE <=> Arachidonate. Arachidonate + [Reduced NADPH---hemoprotein reductase] + Oxygen <=> 20-HETE + [Oxidized NADPH---hemoprotein reductase] + H2O (R07041, EC 1.14.14.80). Catalysed by long-chain fatty acid omega-monooxygenase: cyp2u1 (122770861).
  15(S)-HPETE <=> Arachidonate. Arachidonate + Oxygen <=> 15(S)-HPETE (R01593, EC 1.13.11.33). Catalysed by arachidonate 15-lipoxygenase (second type) / 8-lipoxygenase (S-type): 122760060, 122770688, zgc:152891.
  15(S)-HPETE <=> (15S)-15-Hydroxy-5,8,11-cis-13-trans-eicosatetraenoate. 2 Glutathione + 15(S)-HPETE <=> Glutathione disulfide + (15S)-15-Hydroxy-5,8,11-cis-13-trans-eicosatetraenoate + H2O (R07035, EC 1.11.1.12). Catalysed by phospholipid-hydroperoxide glutathione peroxidase: gpx4a, gpx4b.
  19(S)-HETE <=> Arachidonate. Arachidonate + [Reduced NADPH---hemoprotein reductase] + Oxygen <=> 19(S)-HETE + [Oxidized NADPH---hemoprotein reductase] + H2O (R07046, EC 1.14.14.80). Catalysed by long-chain fatty acid omega-monooxygenase: cyp2u1.
  1-(1-Alkenyl)-sn-glycero-3-phosphoethanolamine <=> O-1-Alk-1-enyl-2-acyl-sn-glycero-3-phosphoethanolamine. O-1-Alk-1-enyl-2-acyl-sn-glycero-3-phosphoethanolamine + H2O <=> 1-(1-Alkenyl)-sn-glycero-3-phosphoethanolamine + Carboxylate (R07379, EC 3.1.1.4). Catalysed by secretory phospholipase A2: 122769655, 122769657; phospholipase B1, membrane-associated: 122760205, plb1, 122782974, si:dkey-177p2.18; cytosolic phospholipase A2: pla2g4ab, 122785700; calcium-independent phospholipase A2: pla2g6; HRAS-like suppressor 3: plaat1l, 122778521, 122783405.
  1-(1-Alkenyl)-sn-glycero-3-phosphoethanolamine <=> 1-(1-Alkenyl)-sn-glycerol. 1-(1-Alkenyl)-sn-glycero-3-phosphoethanolamine + H2O <=> 1-(1-Alkenyl)-sn-glycerol + Ethanolamine phosphate (R07380, EC 3.1.4.-). Catalysed by ectonucleotide pyrophosphatase/phosphodiesterase family member 6: enpp6 (122777992).
  1-(1-Alkenyl)-sn-glycero-3-phosphoethanolamine <=> 1-(1-Alkenyl)-sn-glycero-3-phosphate. 1-(1-Alkenyl)-sn-glycero-3-phosphoethanolamine + H2O <=> 1-(1-Alkenyl)-sn-glycero-3-phosphate + Ethanolamine (R07388, EC 3.1.4.39). Catalysed by ectonucleotide pyrophosphatase/phosphodiesterase family member 2: 122764770, enpp2 (122774227); lysophospholipase D: gdpd1 (122773973), gdpd3a (122784922).
  4-Fluoromuconolactone <=> 2-Maleylacetate. 4-Fluoromuconolactone + H2O <=> 2-Maleylacetate + Hydrofluoric acid (R08121, EC 3.1.1.45). Catalysed by carboxymethylenebutenolidase: cmbl.
  9-cis-Retinol <=> 9-cis-Retinal. 9-cis-Retinol + NAD+ <=> 9-cis-Retinal + NADH + H+ (R08382, EC 1.1.1.315). Catalysed by 11-cis-retinol dehydrogenase / 3alpha-hydroxysteroid dehydrogenase: rdh5.
  9-cis-Retinal <=> 9-cis-Retinoic acid. 9-cis-Retinal + Oxygen + H2O <=> 9-cis-Retinoic acid + Hydrogen peroxide (R08384, EC 1.2.3.1). Catalysed by aldehyde oxidase: 122758201.
  9-cis-Retinal <=> 9-cis-Retinoic acid. 9-cis-Retinal + NAD+ + H2O <=> 9-cis-Retinoic acid + NADH + H+ (R08385, EC 1.2.1.36). Catalysed by retinal dehydrogenase: aldh1a2, 122762621.
  9-cis-Retinol <=> 9-cis-Retinal. 9-cis-Retinol + NADP+ <=> 9-cis-Retinal + NADPH + H+ (R08383, EC 1.1.1.-). Catalysed by dehydrogenase/reductase SDR family member 4: dhrs4; retinol dehydrogenase 12: si:ch211-107o10.3, crdhl, si:dkey-73n8.3, zgc:112332, rdh12l, rdh12.
  N-Acetyl-D-galactosamine <=> N-Acetyl-alpha-D-galactosamine 1-phosphate. N-Acetyl-D-galactosamine + ATP <=> N-Acetyl-alpha-D-galactosamine 1-phosphate + ADP (R08967, EC 2.7.1.157). Catalysed by N-acetylgalactosamine kinase: galk2 (122775507).
  Links Long-chain acyl-CoA and CoA. Long-chain acyl-CoA + H2O <=> Long-chain fatty acid + CoA (R09450, EC 3.1.2.2). Catalysed by acyl-coenzyme A thioesterase 1/2/4: 122757970, acot20; acyl-coenzyme A thioesterase THEM4: them4 (122774205); acyl-coenzyme A thioesterase 7: acot7, 122785260; acyl-coenzyme A thioesterase MBLAC2: mblac2 (122769556).
  Prostaglandin F2alpha <=> Prostaglandin H2. Thioredoxin + Prostaglandin H2 <=> Thioredoxin disulfide + Prostaglandin F2alpha (R09506, EC 1.11.1.20). Catalysed by prostamide/prostaglandin F2alpha synthase: prxl2b (122768689).
  FADH2 <=> FAD. FAD + NADPH + H+ <=> FADH2 + NADP+ (R09520, EC 1.5.1.30). Catalysed by biliverdin reductase / flavin reductase: blvrb.
  Phosphatidylinositol-3,4,5-trisphosphate <=> 1-Phosphatidyl-1D-myo-inositol 3,4-bisphosphate. Phosphatidylinositol-3,4,5-trisphosphate + H2O <=> 1-Phosphatidyl-1D-myo-inositol 3,4-bisphosphate + Orthophosphate (R09827, EC 3.1.3.36, 3.1.3.86). Catalysed by inositol polyphosphate 5-phosphatase INPP5B/F: inpp5b, ocrl; phosphatidylinositol-3,4,5-trisphosphate 5-phosphatase 1: inpp5d (122781224); phosphatidylinositol-3,4,5-trisphosphate 5-phosphatase 2: inppl1a (122773171), inppl1b (122778596); inositol polyphosphate 5-phosphatase INPP5E: inpp5e; synaptojanin: synj1.
  Leukotriene C4 <=> Leukotriene D4. Leukotriene C4 + H2O <=> Leukotriene D4 + L-Glutamate (R09875, EC 3.4.19.14). Catalysed by gamma-glutamyltranspeptidase / glutathione hydrolase / leukotriene-C4 hydrolase: ggt1a, ggt5a, 122781942, 122781945.
  2,3-Epoxymenaquinone <=> Menaquinol. 2,3-Epoxymenaquinone + Gla protein + H2O <=> Menaquinol + Gla protein precursor + CO2 + Oxygen (R09991, EC 4.1.1.90). Catalysed by vitamin K-dependent gamma-carboxylase: ggcx.
  2,3-Epoxymenaquinone <=> Menaquinone. 2,3-Epoxymenaquinone + Dithiothreitol <=> Menaquinone + Oxidized dithiothreitol + H2O (R09992, EC 1.17.4.4). Catalysed by vitamin-K-epoxide reductase (warfarin-sensitive): vkorc1, vkorc1l1.
  Linamarin <=> Acetone cyanohydrin. Linamarin + H2O <=> Acetone cyanohydrin + beta-D-Glucose (R10040, EC 3.2.1.21). Catalysed by beta-glucosidase: gba3.
  N-Acetylaspartylglutamate <=> N-Acetyl-L-aspartate. ATP + N-Acetyl-L-aspartate + L-Glutamate <=> ADP + Orthophosphate + N-Acetylaspartylglutamate (R10678, EC 6.3.2.41). Catalysed by beta-citrylglutamate/N-acetylaspartylglutamate synthase: rimkla.
  Very-long-chain (3R)-3-hydroxyacyl-CoA <=> Very-long-chain 3-oxoacyl-CoA. Very-long-chain (3R)-3-hydroxyacyl-CoA + NADP+ <=> Very-long-chain 3-oxoacyl-CoA + NADPH + H+ (R10826, EC 1.1.1.330). Catalysed by 17beta-estradiol 17-dehydrogenase / very-long-chain 3-oxoacyl-CoA reductase: hsd17b12b, hsd17b12a, hsd20b2.
  Very-long-chain (3R)-3-hydroxyacyl-CoA <=> Very-long-chain trans-2,3-dehydroacyl-CoA. Very-long-chain (3R)-3-hydroxyacyl-CoA <=> Very-long-chain trans-2,3-dehydroacyl-CoA + H2O (R10827, EC 4.2.1.134). Catalysed by very-long-chain (3R)-3-hydroxyacyl-CoA dehydratase: hacd2 (122765320), hacd4 (122766861), 122772320, hacd3 (122775646), hacd1 (122781287).
  1-Phosphatidyl-1D-myo-inositol 3,5-bisphosphate <=> 1-Phosphatidyl-1D-myo-inositol 5-phosphate. 1-Phosphatidyl-1D-myo-inositol 3,5-bisphosphate + H2O <=> 1-Phosphatidyl-1D-myo-inositol 5-phosphate + Orthophosphate (R10928, EC 3.1.3.95). Catalysed by myotubularin: mtm1; myotubularin-related protein 1/2: mtmr1a (122767014), mtmr2 (122780153); myotubularin-related protein 3/4: mtmr3 (122769296), mtmr4 (122780066); myotubularin-related protein 6/7/8: mtmr7b (122761985), 122764994, mtmr7a (122778845), mtmr6 (122779987); myotubularin-related protein 14: mtmr14 (122767941).
  1-Phosphatidyl-1D-myo-inositol 5-phosphate <=> 1-Phosphatidyl-D-myo-inositol 4,5-bisphosphate. ATP + 1-Phosphatidyl-1D-myo-inositol 5-phosphate <=> ADP + 1-Phosphatidyl-D-myo-inositol 4,5-bisphosphate (R05803, EC 2.7.1.149). Catalysed by 1-phosphatidylinositol-5-phosphate 4-kinase: 122767794, pip4k2aa (122768481), 122770743, pip4k2ca (122777509).
  (S)-2-Aminobutanoate <=> 2-Oxobutanoate. (S)-2-Aminobutanoate + 2-Oxoglutarate <=> 2-Oxobutanoate + L-Glutamate (R10991, EC 2.6.1.42). Catalysed by branched-chain amino acid aminotransferase: bcat1, 122785094.
  (S)-2-Aminobutanoate <=> 2-Oxobutanoate. L-Alanine + 2-Oxobutanoate <=> Pyruvate + (S)-2-Aminobutanoate (R10992, EC 2.6.1.44). Catalysed by alanine-glyoxylate transaminase / (R)-3-amino-2-methylpropionate-pyruvate transaminase: agxt2.
  (S)-2-Aminobutanoate <=> gamma-L-Glutamyl-L-2-aminobutyrate. ATP + L-Glutamate + (S)-2-Aminobutanoate <=> ADP + Orthophosphate + gamma-L-Glutamyl-L-2-aminobutyrate (R10993, EC 6.3.2.2). Catalysed by glutamate---cysteine ligase catalytic subunit: gclc; glutamate---cysteine ligase regulatory subunit: gclm.
  gamma-L-Glutamyl-L-2-aminobutyrate <=> Ophthalmate. ATP + gamma-L-Glutamyl-L-2-aminobutyrate + Glycine <=> ADP + Orthophosphate + Ophthalmate (R10994, EC 6.3.2.3). Catalysed by glutathione synthase: gss.
  1-Phosphatidyl-1D-myo-inositol 3,5-bisphosphate <=> 1-Phosphatidyl-1D-myo-inositol 3-phosphate. 1-Phosphatidyl-1D-myo-inositol 3,5-bisphosphate + H2O <=> 1-Phosphatidyl-1D-myo-inositol 3-phosphate + Orthophosphate (R12124, EC 3.1.3.-). Catalysed by phosphatidylinositol 3,5-bisphosphate 5-phosphatase: fig4a (122783882).
  Polyprenol <=> Dolichol. Dolichol + NADP+ <=> Polyprenol + NADPH + H+ (R12299, EC 1.3.1.94). Catalysed by 3-oxo-5-alpha-steroid 4-dehydrogenase 3 / polyprenol reductase: srd5a3.
  Dolichol <=> Dolichyl phosphate. CTP + Dolichol <=> CDP + Dolichyl phosphate (R01018, EC 2.7.1.108). Catalysed by dolichol kinase: dolk (122758404).
  Dolichol <=> Dolichal. Dolichol + NADP+ <=> Dolichal + NADPH + H+ (R13403, EC 1.1.1.441). Catalysed by polyprenol dehydrogenase [NAD(P)H]: 122760538, dhrsx (122787018).
  Dolichal <=> ditrans,polycis-Polyprenal. Dolichal + NADP+ <=> ditrans,polycis-Polyprenal + NADPH + H+ (R13444, EC 1.3.1.94). Catalysed by 3-oxo-5-alpha-steroid 4-dehydrogenase 3 / polyprenol reductase: srd5a3.
  C22972 <=> C22966 + Hexadecanoic acid. C22972 + H2O <=> C22966 + Hexadecanoic acid (R12687, EC 3.-.-.-). Catalysed by GPI inositol-deacylase: pgap1.
  C22966 <=> C22967. C22966 + H2O <=> C22967 + Unsaturated fatty acid (R13395, EC 3.1.1.-). Catalysed by post-GPI attachment to proteins factor 3: pgap3.
  Daidzin <=> Daidzein. Daidzin + H2O <=> Daidzein + beta-D-Glucose (R13051, EC 3.2.1.21). Catalysed by beta-glucosidase: gba3.
  (GlcN)1 (Man)3 (EtN)2 (P)2 (protein)1 (Ino-P)1 <=> (GalNAc)1 (GlcN)1 (Man)3 (EtN)2 (P)2 (protein)1 (Ino-P)1. UDP-N-acetyl-D-galactosamine + G13046 <=> UDP + G13350 (R13390). Catalysed by post-GPI attachment to proteins factor 4: pgap4 (122771000).
  (GalNAc)1 (GlcN)1 (Man)3 (EtN)2 (P)2 (protein)1 (Ino-P)1 <=> (Gal)1 (GalNAc)1 (GlcN)1 (Man)3 (EtN)2 (P)2 (protein)1 (Ino-P)1. UDP-D-galactose + G13350 <=> UDP + G13351 (R13391, EC 2.4.1.62). Catalysed by ganglioside galactosyltransferase: b3galt4.
  Polyprenol <=> ditrans,polycis-Polyprenal. Polyprenol + NAD+ <=> ditrans,polycis-Polyprenal + NADH + H+ (R13402, EC 1.1.1.441). Catalysed by polyprenol dehydrogenase [NAD(P)H]: 122760538, dhrsx.
  Acyl-[acyl-carrier protein] + Malonyl-[acyl-carrier protein] <=> 3-Oxoacyl-[acyl-carrier protein] + CO2 + Acyl-carrier protein (R02768, EC 2.3.1.179). Catalysed by 3-oxoacyl-[acyl-carrier-protein] synthase II: oxsm.

[Other genes on the map]
  uqcrfs1 (122772796): ubiquinol-cytochrome c reductase iron-sulfur subunit [K00411; EC 7.1.1.8]
  CYTB (4266844): ubiquinol-cytochrome c reductase cytochrome b subunit [K00412]
  cyc1 (122768782): ubiquinol-cytochrome c reductase cytochrome c1 subunit [K00413]
  uqcrc1 (122768190): ubiquinol-cytochrome c reductase core subunit 1 [K00414]
  uqcrb (122786922): ubiquinol-cytochrome c reductase subunit 7 [K00417]
  122783713: cytochrome b-c1 complex subunit 8-like [K00418]
  uqcr10 (122758267): ubiquinol-cytochrome c reductase subunit 9 [K00419]
  uqcr11 (122779675): ubiquinol-cytochrome c reductase subunit 10 [K00420]
  scd (122759212): stearoyl-CoA desaturase (Delta-9 desaturase) [K00507; EC 1.14.19.1]
  scdb (122781565): stearoyl-CoA desaturase (Delta-9 desaturase) [K00507; EC 1.14.19.1]
  122769239: galactosylgalactosylxylosylprotein 3-beta-glucuronosyltransferase 1-like [K00735; EC 2.4.1.135]
  122773430: galactosylgalactosylxylosylprotein 3-beta-glucuronosyltransferase 1-like isoform X1 [K00735; EC 2.4.1.135]
  b3gat1b (122779914): galactosylgalactosylxylosylprotein 3-beta-glucuronosyltransferase 1 [K00735; EC 2.4.1.135]
  st6gal2a (122762074): beta-galactoside alpha-2,6-sialyltransferase 2 [K00779; EC 2.4.3.1]
  122774091: H+/K+-exchanging ATPase subunit alpha [K01542; EC 7.2.2.19]
  122772736: H+/K+-exchanging ATPase subunit beta [K01543; EC 7.2.2.19]
  glceb (122772339): heparosan-N-sulfate-glucuronate 5-epimerase [K01793; EC 5.1.3.17]
  ATP8 (4266840): F-type H+-transporting ATPase subunit 8 [K02125]
  ATP6 (4266839): F-type H+-transporting ATPase subunit a [K02126]
  atp5pb (122777017): F-type H+-transporting ATPase subunit b [K02127]
  atp5mc3a (122759725): F-type H+-transporting ATPase subunit c [K02128]
  122772031: F-type H+-transporting ATPase subunit c [K02128]
  atp5mc1 (122784675): F-type H+-transporting ATPase subunit c [K02128]
  atp5mf (122785336): F-type H+-transporting ATPase subunit f [K02130]
  atp5pf (122783400): F-type H+-transporting ATPase subunit 6 [K02131]
  atp5f1a (122758532): F-type H+-transporting ATPase subunit alpha [K02132]
  122769481: F-type H+-transporting ATPase subunit alpha [K02132]
  atp5f1b (122761247): F-type H+-transporting ATPase subunit beta [K02133; EC 7.1.2.2]
  122765518: F-type H+-transporting ATPase subunit beta [K02133; EC 7.1.2.2]
  atp5f1d (122781302): F-type H+-transporting ATPase subunit delta [K02134]
  atp5f1e (122776642): F-type H+-transporting ATPase subunit epsilon [K02135]
  atp5f1c (122762146): F-type H+-transporting ATPase subunit gamma [K02136]
  atp5po (122778099): F-type H+-transporting ATPase subunit O [K02137]
  atp5pd (122770592): F-type H+-transporting ATPase subunit d [K02138]
  atp5mg (122779904): F-type H+-transporting ATPase subunit g [K02140]
  atp6v1h (122775839): V-type H+-transporting ATPase subunit H [K02144]
  atp6v1ab (122777717): V-type H+-transporting ATPase subunit A [K02145; EC 7.1.2.2]
  122780170: V-type H+-transporting ATPase subunit A [K02145; EC 7.1.2.2]
  atp6v0d1 (122772463): V-type H+-transporting ATPase subunit d [K02146]
  122778284: V-type H+-transporting ATPase subunit d [K02146]
  122758472: V-type proton ATPase subunit B, brain isoform-like [K02147]
  atp6v1b2a (122762708): V-type proton ATPase subunit B, kidney isoform [K02147]
  122774433: V-type H+-transporting ATPase subunit C [K02148]
  atp6v1c2 (122783312): V-type H+-transporting ATPase subunit C [K02148]
  atp6v1c1b (122786163): V-type H+-transporting ATPase subunit C [K02148]
  atp6v1d (122784006): V-type H+-transporting ATPase subunit D [K02149]
  atp6v1e1b (122765725): V-type H+-transporting ATPase subunit E [K02150]
  atp6v1e1a (122775444): V-type H+-transporting ATPase subunit E [K02150]
  atp6v1f (122766422): V-type H+-transporting ATPase subunit F [K02151]
  atp6v1g1 (122758181): V-type H+-transporting ATPase subunit G [K02152]
  atp6v0e2 (122771633): V-type H+-transporting ATPase subunit e [K02153]
  atp6v0e1 (122778917): V-type H+-transporting ATPase subunit e [K02153]
  atp6v0a1b (122759227): V-type proton ATPase 116 kDa subunit a isoform X1 [K02154]
  atp6v0a2b (122769748): V-type proton ATPase 116 kDa subunit a [K02154]
  tcirg1b (122778426): T cell immune regulator 1, ATPase H+ transporting V0 subunit a3b [K02154]
  atp6v0a2a (122781939): V-type proton ATPase 116 kDa subunit a2 [K02154]
  122785081: V-type proton ATPase 116 kDa subunit a1-like isoform X1 [K02154]
  atp6v0cb (122759617): V-type H+-transporting ATPase 16kDa proteolipid subunit [K02155]
  122784875: V-type H+-transporting ATPase 16kDa proteolipid subunit [K02155]
  COX1 (4266841): cytochrome c oxidase subunit 1 [K02256; EC 7.1.1.9]
  cox11 (122762216): cytochrome c oxidase assembly protein subunit 11 [K02258]
  122765168: cytochrome c oxidase assembly protein subunit 17 [K02260]
  COX2 (4266842): cytochrome c oxidase subunit 2 [K02261]
  COX3 (4266843): cytochrome c oxidase subunit 3 [K02262]
  122760719: cytochrome c oxidase subunit 5A, mitochondrial [K02264]
  122765960: cytochrome c oxidase subunit 6A, mitochondrial [K02266]
  122769656: cytochrome c oxidase subunit 6A, mitochondrial [K02266]
  122758984: cytochrome c oxidase subunit 6B1 [K02267]
  122774743: cytochrome c oxidase subunit 6B1 [K02267]
  122768219: cytochrome c oxidase subunit 6c [K02268]
  cox7a2l (122759734): cytochrome c oxidase subunit 7A-related protein, mitochondrial [K02270]
  cox7a1 (122761689): cytochrome c oxidase subunit 7A2, mitochondrial [K02270]
  122779259: cytochrome c oxidase subunit 7b [K02271]
  122769036: cytochrome c oxidase subunit 7c [K02272]
  fuom (122781417): L-fucose mutarotase [K02431; EC 5.1.3.29]
  122778390: bifunctional heparan sulfate N-deacetylase/N-sulfotransferase 1-like [K02576; EC 3.5.1.-, 2.8.2.8]
  ndst2a (122762498): bifunctional heparan sulfate N-deacetylase/N-sulfotransferase 2 [K02577; EC 3.5.1.-, 2.8.2.8]
  ndst3 (122770694): bifunctional heparan sulfate N-deacetylase/N-sulfotransferase 4 isoform X1 [K02579; EC 3.5.1.-, 2.8.2.8]
  slc33a1 (122773487): MFS transporter, PAT family, solute carrier family 33 (acetyl-CoA transportor), member 1 [K03372; EC 2.3.1.-]
  atp6v0b (122759993): V-type H+-transporting ATPase 21kDa proteolipid subunit [K03661]
  122760656: V-type H+-transporting ATPase S1 subunit [K03662]
  atp6ap1a (122777285): V-type H+-transporting ATPase S1 subunit [K03662]
  ndufs5 (122786250): NADH dehydrogenase (ubiquinone) Fe-S protein 5 [K03938]
  ndufs6 (122785979): NADH dehydrogenase (ubiquinone) Fe-S protein 6 [K03939]
  ndufv3 (122765624): NADH dehydrogenase (ubiquinone) flavoprotein 3 [K03944]
  ndufa1 (122778567): NADH dehydrogenase (ubiquinone) 1 alpha subcomplex subunit 1 [K03945]
  ndufa2 (122779341): NADH dehydrogenase (ubiquinone) 1 alpha subcomplex subunit 2 [K03946]
  ndufa3 (122774700): NADH dehydrogenase (ubiquinone) 1 alpha subcomplex subunit 3 [K03947]
  122785002: cytochrome c oxidase subunit NDUFA4-like [K03948]
  ndufa5 (122765839): NADH dehydrogenase (ubiquinone) 1 alpha subcomplex subunit 5 [K03949]
  ndufa6 (122785793): NADH dehydrogenase (ubiquinone) 1 alpha subcomplex subunit 6 [K03950]
  ndufa7 (122780861): NADH dehydrogenase (ubiquinone) 1 alpha subcomplex subunit 7 [K03951]
  ndufa8 (122758374): NADH dehydrogenase (ubiquinone) 1 alpha subcomplex subunit 8 [K03952]
  ndufa9a (122761714): NADH dehydrogenase (ubiquinone) 1 alpha subcomplex subunit 9 [K03953]
  ndufa10 (122785026): NADH dehydrogenase (ubiquinone) 1 alpha subcomplex subunit 10 [K03954]
  ndufab1b (122785335): NADH dehydrogenase (ubiquinone) 1 alpha/beta subcomplex 1, acyl-carrier protein [K03955]
  ndufa11 (122781338): NADH dehydrogenase (ubiquinone) 1 alpha subcomplex subunit 11 [K03956]
  122784602: NADH dehydrogenase (ubiquinone) 1 beta subcomplex subunit 1 [K03957]
  ndufb2 (122766562): NADH dehydrogenase (ubiquinone) 1 beta subcomplex subunit 2 [K03958]
  ndufb4 (122779818): NADH dehydrogenase (ubiquinone) 1 beta subcomplex subunit 4 [K03960]
  ndufb5 (122780426): NADH dehydrogenase (ubiquinone) 1 beta subcomplex subunit 5 [K03961]
  ndufb6 (122770521): NADH dehydrogenase (ubiquinone) 1 beta subcomplex subunit 6 [K03962]
  ndufb7 (122770563): NADH dehydrogenase (ubiquinone) 1 beta subcomplex subunit 7 [K03963]
  ndufb8 (122759215): NADH dehydrogenase (ubiquinone) 1 beta subcomplex subunit 8 [K03964]
  ndufb9 (122761699): NADH dehydrogenase (ubiquinone) 1 beta subcomplex subunit 9 [K03965]
  ndufb10 (122785681): NADH dehydrogenase (ubiquinone) 1 beta subcomplex subunit 10 [K03966]
  ndufc1 (122760096): NADH dehydrogenase (ubiquinone) 1 subunit C1 [K03967]
  ndufc2 (122773792): NADH dehydrogenase (ubiquinone) 1 subunit C2 [K03968]
  gpaa1 (122773417): GPI-anchor transamidase subunit GAA1 [K05289]
  pigk (122765072): GPI-anchor transamidase subunit K [K05290]
  pigs (122779726): GPI-anchor transamidase subunit S [K05291]
  pigt (122777469): GPI-anchor transamidase subunit T [K05292]
  pigu (122767869): GPI-anchor transamidase subunit U [K05293]
  122760808: cytochrome c-b [K08738]
  122781886: cytochrome c [K08738]
  122786094: cytochrome c-a-like [K08738]
  b4galnt3b (122775446): beta-1,4-N-acetylgalactosaminyltransferase 3 isoform X1 [K09656; EC 2.4.1.244]
  b4galnt4a (122775936): N-acetyl-beta-glucosaminyl-glycoprotein 4-beta-N-acetylgalactosaminyltransferase 1 [K09657; EC 2.4.1.244]
  122772812: carbohydrate sulfotransferase 8-like [K09672; EC 2.8.2.-]
  122775400: carbohydrate sulfotransferase 8-like isoform X1 [K09672; EC 2.8.2.-]
  chst10 (122765592): carbohydrate sulfotransferase 10 [K09674; EC 2.8.2.-]
  b3gat2 (122782218): galactosylgalactosylxylosylprotein 3-beta-glucuronosyltransferase 2 [K10157; EC 2.4.1.135]
  ndufb11 (122776673): NADH dehydrogenase (ubiquinone) 1 beta subcomplex subunit 11 [K11351]
  ndufa12 (122766814): NADH dehydrogenase (ubiquinone) 1 alpha subcomplex subunit 12 [K11352]
  ndufa13 (122777361): NADH dehydrogenase (ubiquinone) 1 alpha subcomplex subunit 13 [K11353]
  pdhx (122776300): dihydrolipoamide dehydrogenase-binding protein of pyruvate dehydrogenase complex [K13997]
  122760657: 6-phosphofructo-2-kinase / fructose-2,6-biphosphatase 1 [K19028; EC 2.7.1.105, 3.1.3.46]
  122771319: 6-phosphofructo-2-kinase / fructose-2,6-biphosphatase 1 [K19028; EC 2.7.1.105, 3.1.3.46]
  122777853: 6-phosphofructo-2-kinase / fructose-2,6-biphosphatase 1 [K19028; EC 2.7.1.105, 3.1.3.46]
  pfkfb2b (122768266): 6-phosphofructo-2-kinase/fructose-2, 6-bisphosphatase 2 isoform X1 [K19029; EC 2.7.1.105, 3.1.3.46]
  122777209: 6-phosphofructo-2-kinase / fructose-2,6-biphosphatase 2 [K19029; EC 2.7.1.105, 3.1.3.46]
  122761461: 6-phosphofructo-2-kinase / fructose-2,6-biphosphatase 4 [K19030; EC 2.7.1.105, 3.1.3.46]
  122768320: 6-phosphofructo-2-kinase / fructose-2,6-biphosphatase 4 [K19030; EC 2.7.1.105, 3.1.3.46]

Name of this pathway: Metabolic pathways - Solea senegalensis (Senegalese sole)
KEGG pathway ssen01100

[Modules complete in this genome]
  Steroid hormone biosynthesis, cholesterol => pregnenolone => progesterone (M00107)
  C21-Steroid hormone biosynthesis, progesterone => cortisol/cortisone (M00109)
  Serine biosynthesis, glycerate-3P => serine (M00020)
  GABA (gamma-Aminobutyrate) shunt (M00027)
  Thyroid hormone biosynthesis, tyrosine => triiodothyronine/thyroxine (M00043)
  C10-C20 isoprenoid biosynthesis, non-plant eukaryotes (M00367)
  Urea cycle (M00029)
  Methionine degradation (M00035)
  Ubiquinone biosynthesis, eukaryotes, 4-hydroxybenzoate + polyprenyl-PP => ubiquinone (M00128)
  Pyrimidine degradation, uracil => beta-alanine, thymine => 3-aminoisobutanoate (M00046)
  De novo purine biosynthesis, PRPP + glutamine => IMP (M00048)
  Adenine ribonucleotide biosynthesis, IMP => ADP,ATP (M00049)
  Guanine ribonucleotide biosynthesis, IMP => GDP,GTP (M00050)
  Pyrimidine ribonucleotide biosynthesis, UMP => UDP/UTP,CDP/CTP (M00052)
  Inositol phosphate metabolism, PI=> PIP2 => Ins(1,4,5)P3 => Ins(1,3,4,5)P4 (M00130)
  Inositol phosphate metabolism, Ins(1,3,4,5)P4 => Ins(1,3,4)P3 => myo-inositol (M00131)
  Inositol phosphate metabolism, Ins(1,3,4)P3 => phytate (M00132)
  Polyamine biosynthesis, arginine => ornithine => putrescine (M00134)
  Lysine degradation, lysine => saccharopine => acetoacetyl-CoA (M00032)
  Deoxyribonucleotide biosynthesis, ADP/GDP/CDP/UDP => dATP/dGTP/dCTP/dUTP (M00053)
  Methionine salvage pathway (M00034)
  Leucine degradation, leucine => acetoacetate + acetyl-CoA (M00036)
  beta-Oxidation, acyl-CoA synthesis (M00086)
  Lactosylceramide biosynthesis (M00066)
  C1-unit interconversion, eukaryotes (M00141)
  NADH:ubiquinone oxidoreductase, mitochondria (M00142)
  N-glycan precursor biosynthesis (M00055)
  Glycosaminoglycan biosynthesis, linkage tetrasaccharide (M00057)
  Glycosaminoglycan biosynthesis, chondroitin sulfate backbone (M00058)
  Glycosaminoglycan biosynthesis, heparan sulfate backbone (M00059)
  Cysteine biosynthesis, homocysteine + serine => cysteine (M00338)
  Melatonin biosynthesis, animals, tryptophan => serotonin => melatonin (M00037)
  Tryptophan metabolism, tryptophan => kynurenine => 2-aminomuconate (M00038)
  Catecholamine biosynthesis, tyrosine => dopamine => noradrenaline => adrenaline (M00042)
  Histidine degradation, histidine => N-formiminoglutamate => glutamate (M00045)
  Creatine pathway (M00047)
  NADH dehydrogenase (ubiquinone) 1 alpha subcomplex (M00146)
  Succinate dehydrogenase (ubiquinone) (M00148)
  Citrate cycle, first carbon oxidation, oxaloacetate => 2-oxoglutarate (M00010)
  Citrate cycle, second carbon oxidation, 2-oxoglutarate => oxaloacetate (M00011)
  Glycolysis, core module involving three-carbon compounds (M00002)
  Gluconeogenesis, oxaloacetate => fructose-6P (M00003)
  Pentose phosphate pathway (Pentose phosphate cycle) (M00004)
  PRPP biosynthesis, ribose-5P => PRPP (M00005)
  Pentose phosphate pathway, oxidative phase, glucose-6P => ribulose-5P (M00006)
  Glycolysis (Embden-Meyerhof pathway), glucose => pyruvate (M00001)
  Glutathione biosynthesis, glutamate => glutathione (M00118)
  Fatty acid elongation in endoplasmic reticulum (M00415)
  Pentose phosphate pathway, non-oxidative phase, fructose-6P => ribose-5P (M00007)
  Citrate cycle (TCA cycle, Krebs cycle) (M00009)
  Cholecalciferol biosynthesis (M00103)
  Glucuronate pathway (uronate pathway) (M00014)
  Proline biosynthesis, glutamate => proline (M00015)
  Coenzyme A biosynthesis, pantothenate => CoA (M00120)
  C5 isoprenoid biosynthesis, mevalonate pathway (M00095)
  Acylglycerol degradation (M00098)
  Sphingosine biosynthesis (M00099)
  Sphingosine degradation (M00100)
  Propanoyl-CoA metabolism, propanoyl-CoA => succinyl-CoA (M00741)
  Purine degradation, xanthine => urea (M00546)
  Cytochrome bc1 complex respiratory unit (M00151)
  UDP-Glc biosynthesis, Glc => UDP-Glc (M00549)
  Betaine biosynthesis, choline => betaine (M00555)
  Glycine cleavage system (M00621)
  Galactose degradation, Leloir pathway, galactose => alpha-D-glucose-1P (M00632)
  UDP-Gal biosynthesis, Gal => UDP-Gal (M00554)
  Sulfoglycolipids biosynthesis, ceramide/1-alkyl-2-acylglycerol => sulfatide/seminolipid (M00067)
  Glycosphingolipid biosynthesis, ganglio series, LacCer => GT3 (M00069)
  Glycosphingolipid biosynthesis, lacto-series, LacCer => Lc4Cer (M00070)
  Glycosphingolipid biosynthesis, neolacto-series, LacCer => nLc4Cer (M00071)
  N-glycosylation by oligosaccharyltransferase (M00072)
  N-glycan precursor trimming (M00073)
  N-glycan biosynthesis, complex type (M00075)
  Dermatan sulfate degradation (M00076)
  Chondroitin sulfate degradation (M00077)
  V-type ATPase, eukaryotes (M00160)
  Heparan sulfate degradation (M00078)
  Keratan sulfate degradation (M00079)
  Fatty acid biosynthesis, initiation (M00082)
  Fatty acid biosynthesis, elongation (M00083)
  Pyruvate oxidation, pyruvate => acetyl-CoA (M00307)
  Fatty acid elongation in mitochondria (M00085)
  beta-Oxidation (M00087)
  Triacylglycerol biosynthesis (M00089)
  Phosphatidylcholine (PC) biosynthesis, choline => PC (M00090)
  Phosphatidylcholine (PC) biosynthesis, PE => PC (M00091)
  Phosphatidylethanolamine (PE) biosynthesis, ethanolamine => PE (M00092)
  Ceramide biosynthesis (M00094)
  beta-Oxidation, peroxisome, VLCFA (M00861)
  Fatty acid biosynthesis in mitochondria, animals (M00873)
  Tetrahydrobiopterin biosynthesis, GTP => BH4 (M00842)
  Arginine biosynthesis, ornithine => arginine (M00844)
  Glycogen degradation, glycogen => glucose-6P (M00855)
  Glycogen biosynthesis, glucose-1P => glycogen/starch (M00854)
  Lipoic acid biosynthesis, eukaryotes, octanoyl-ACP => dihydrolipoyl-H (M00882)
  Lipoic acid biosynthesis, animals and bacteria, octanoyl-ACP => dihydrolipoyl-H => dihydrolipoyl-E2 (M00883)
  Molybdenum cofactor biosynthesis, GTP => molybdenum cofactor (M00880)
  UDP-GlcNAc biosynthesis, eukaryotes, Fru-6P => UDP-GlcNAc (M00892)
  O-glycan biosynthesis, mannose type (core M3) (M00872)
  Pyrimidine deoxyribonucleotide biosynthesis, UDP => dTTP (M00938)
  Proline degradation, proline => glutamate (M00970)
  Proline metabolism (M00972)
  Guanine ribonucleotide degradation, GMP => Urate (M00959)
  CMP-Neu5Ac/Neu5Gc biosynthesis, animals, UDP-GlcNAc => CMP-Neu5Ac => CMP-Neu5Gc (M00955)
  Betaine metabolism, animals, betaine => glycine (M00974)
  Adenine ribonucleotide degradation, AMP => Urate (M00958)
  NAD biosynthesis, tryptophan => quinolinate => NAD (M00912)
  GDP-L-Fuc biosynthesis, GDP-Man => GDP-L-Fuc (M01016)
  GPI-anchor remodeling (M00983)
  UDP-GlcNAc biosynthesis, GlcNAc => UDP-GlcNAc (M01003)
  GDP-Man biosynthesis, Man => GDP-Man (M01015)
  GDP-Man biosynthesis, Fru-6P => GDP-Man (M01000)
  C19-Steroid hormone biosynthesis, pregnenolone => testosterone => dihydrotestosterone (M00976)

[Related pathways]
  Glycolysis / Gluconeogenesis; Citrate cycle (TCA cycle); Pentose phosphate pathway; Pentose and glucuronate interconversions; Fructose and mannose metabolism; Galactose metabolism; Ascorbate and aldarate metabolism; Fatty acid biosynthesis; Fatty acid elongation; Fatty acid degradation; Steroid biosynthesis; Primary bile acid biosynthesis; Ubiquinone and other terpenoid-quinone biosynthesis; Steroid hormone biosynthesis; Oxidative phosphorylation; Arginine biosynthesis; Purine metabolism; Caffeine metabolism; Pyrimidine metabolism; Alanine, aspartate and glutamate metabolism; Glycine, serine and threonine metabolism; Cysteine and methionine metabolism; Valine, leucine and isoleucine degradation; Valine, leucine and isoleucine biosynthesis; Lysine degradation; Arginine and proline metabolism; Histidine metabolism; Tyrosine metabolism; Phenylalanine metabolism; Tryptophan metabolism; Phenylalanine, tyrosine and tryptophan biosynthesis; beta-Alanine metabolism; Taurine and hypotaurine metabolism; Phosphonate and phosphinate metabolism; Selenocompound metabolism; D-Amino acid metabolism; Glutathione metabolism; Starch and sucrose metabolism; N-Glycan biosynthesis; Other glycan degradation; Mucin type O-glycan biosynthesis; Various types of N-glycan biosynthesis; Other types of O-glycan biosynthesis; Mannose type O-glycan biosynthesis; Amino sugar and nucleotide sugar metabolism; Neomycin, kanamycin and gentamicin biosynthesis; Glycosaminoglycan degradation; Glycosaminoglycan biosynthesis - chondroitin sulfate / dermatan sulfate; Glycosaminoglycan biosynthesis - keratan sulfate; Glycosaminoglycan biosynthesis - heparan sulfate / heparin; Glycerolipid metabolism; Inositol phosphate metabolism; Glycosylphosphatidylinositol (GPI)-anchor biosynthesis; Glycerophospholipid metabolism; Ether lipid metabolism; Arachidonic acid metabolism; Linoleic acid metabolism; alpha-Linolenic acid metabolism; Sphingolipid metabolism; Glycosphingolipid biosynthesis - lacto and neolacto series; Glycosphingolipid biosynthesis - globo and isoglobo series; Glycosphingolipid biosynthesis - ganglio series; Pyruvate metabolism; Glyoxylate and dicarboxylate metabolism; Propanoate metabolism; Butanoate metabolism; One carbon pool by folate; Thiamine metabolism; Riboflavin metabolism; Vitamin B6 metabolism; Nicotinate and nicotinamide metabolism; Pantothenate and CoA biosynthesis; Biotin metabolism; Lipoic acid metabolism; Folate biosynthesis; Retinol metabolism; Porphyrin metabolism; Terpenoid backbone biosynthesis; Nitrogen metabolism; Sulfur metabolism; Metabolism of xenobiotics by cytochrome P450; Drug metabolism - cytochrome P450; Drug metabolism - other enzymes; Biosynthesis of unsaturated fatty acids
